KBase model GCF_000006985.1: Transport, Inner Membrane
Organism: Chlorobaculum tepidum TLS
14 reactions and 13 genes.
The model file names no subsystems; reactions are grouped by the subsystem or pathway that their identifiers have in BiGG, VMH, KEGG or MetaCyc, so a group may be only a fragment of its pathway.

1. Cob(1)alamin transport via ABC system (rxn10147_c0), EC 3.6.3.33
   H2O [cytosol] + ATP [cytosol] + Cbl [extracellular space] => ADP [cytosol] + Phosphate [cytosol] + H+ [cytosol] + Cbl [cytosol]
   Genes: CT0423 and CT0935 and CT0943 and CT0942 and CT0936 and CT0413 and CT0411 and CT1761 and CT1754 and CT0930

2. D-glucosamine transport via PEP:Pyr PTS (rxn05569_c0)
   Phosphoenolpyruvate [cytosol] + GLUM [extracellular space] <=> Pyruvate [cytosol] + D-Glucosamine phosphate [cytosol]
   Genes: CT0204

3. D-fructose transport via PEP:Pyr PTS (rxn05560_c0)
   Phosphoenolpyruvate [cytosol] + D-Fructose [extracellular space] <=> Pyruvate [cytosol] + D-fructose-1-phosphate [cytosol]
   Genes: CT0204 and CT0235

4. mannitol transport via PEP:Pyr PTS (rxn05617_c0)
   Phosphoenolpyruvate [cytosol] + D-Mannitol [extracellular space] <=> Pyruvate [cytosol] + D-mannitol-1-phosphate [cytosol]
   Genes: CT0204

5. maltose transport via PEP:Pyr PTS (rxn05607_c0)
   Phosphoenolpyruvate [cytosol] + Maltose [extracellular space] <=> Pyruvate [cytosol] + maltose-6-phosphate [cytosol]
   Genes: CT0204

6. sucrose transport via PEP:Pyr PTS (rxn05655_c0)
   Phosphoenolpyruvate [cytosol] + Sucrose [extracellular space] <=> Pyruvate [cytosol] + 6-Phosphosucrose [cytosol]
   Genes: CT0204

7. Galactitol transport via PEP:Pyr PTS (rxn05567_c0)
   Phosphoenolpyruvate [cytosol] + Dulcose [extracellular space] <=> Pyruvate [cytosol] + Galactitol 1-phosphate [cytosol]
   Genes: CT0204

8. N-Acetyl-D-glucosamine transport via PEP:Pyr PTS (rxn05485_c0)
   Phosphoenolpyruvate [cytosol] + N-Acetyl-D-glucosamine [extracellular space] <=> Pyruvate [cytosol] + N-Acetyl-D-glucosamine 6-phosphate [cytosol]
   Genes: CT0204

9. arbutin transport via PEP:Pyr PTS (rxn05501_c0)
   Phosphoenolpyruvate [cytosol] + Ursin [extracellular space] <=> Pyruvate [cytosol] + Arbutin-6P [cytosol]
   Genes: CT0204

10. D-sorbitol transport via PEP:Pyr PTS (rxn10184_c0)
   Phosphoenolpyruvate [cytosol] + Sorbitol [extracellular space] <=> Pyruvate [cytosol] + Sorbitol 6-phosphate [cytosol]
   Genes: CT0204

11. D-mannose transport via PEP:Pyr PTS (rxn05610_c0)
   Phosphoenolpyruvate [cytosol] + D-Mannose [extracellular space] <=> Pyruvate [cytosol] + D-mannose-6-phosphate [cytosol]
   Genes: CT0204

12. D-glucose transport via PEP:Pyr PTS (rxn05226_c0)
   D-Glucose [extracellular space] + Phosphoenolpyruvate [cytosol] <=> Pyruvate [cytosol] + D-glucose-6-phosphate [cytosol]
   Genes: CT0204

13. trehalose transport via PEP:Pyr PTS (rxn02005_c0)
   Phosphoenolpyruvate [cytosol] + TRHL [extracellular space] <=> Pyruvate [cytosol] + Trehalose 6-phosphate [cytosol]
   Genes: CT0204

14. manganese transport in via proton symport (rxn05618_c0), EC 2.A.55.-.-
   Mn2+ [extracellular space] + H+ [extracellular space] => Mn2+ [cytosol] + H+ [cytosol]
   Genes: CT1010

Genes: CT0423, CT0935, CT0943, CT0942, CT0936, CT0413, CT0411, CT1761, CT1754, CT0930, CT0204, CT0235, CT1010